Lactobacillus paracasei strain LC-Ikematsu (Tjmoutinho/Lactobacillus): Pyruvate metabolism
Organism: Lacticaseibacillus paracasei
11 reactions and 21 genes.
The model file names no subsystems; reactions are grouped by the subsystem or pathway that their identifiers have in BiGG, VMH, KEGG or MetaCyc, so a group may be only a fragment of its pathway.

- 2 Cytochrome c3+ + D-Lactate ⇌ Pyruvate + 2 H+ + 2 Cytochrome c2+ in the cytosol. (R)-Lactate:ferricytochrome-c 2-oxidoreductase (EC 1.1.2.4), encoded by 1597__SBML_DOT5SBML_DOT__peg_._1519 or 1597__SBML_DOT5SBML_DOT__peg_._1723.
- O2 + Phosphate + Pyruvate + H+ → CO2 + H2O2 + Acetylphosphate in the cytosol. Pyruvate:oxygen 2-oxidoreductase (phosphorylating) (EC 1.2.3.3), encoded by 1597__SBML_DOT5SBML_DOT__peg_._1505 or 1597__SBML_DOT5SBML_DOT__peg_._2481.
- NAD + D-Lactate ⇌ NADH + Pyruvate + H+ in the cytosol. (R)-Lactate:NAD+ oxidoreductase (EC 1.1.1.28), encoded by (1597__SBML_DOT5SBML_DOT__peg_._1519 or 1597__SBML_DOT5SBML_DOT__peg_._1723) or (1597__SBML_DOT5SBML_DOT__peg_._1519 or 1597__SBML_DOT5SBML_DOT__peg_._1723).
- 2 Cytochrome c3+ + L-Lactate ⇌ Pyruvate + 2 H+ + 2 Cytochrome c2+ in the cytosol. (S)-Lactate:ferricytochrome-c 2-oxidoreductase (EC 1.1.2.3), encoded by 1597__SBML_DOT5SBML_DOT__peg_._1035 or 1597__SBML_DOT5SBML_DOT__peg_._1091 or 1597__SBML_DOT5SBML_DOT__peg_._1283 or 1597__SBML_DOT5SBML_DOT__peg_._395.
- ATP + Phosphate + Pyruvate ⇌ PPi + AMP + Phosphoenolpyruvate + 2 H+ in the cytosol. ATP:pyruvate,phosphate phosphotransferase (EC 2.7.9.1), encoded by 1597__SBML_DOT5SBML_DOT__peg_._981.
- Acetyl-CoA + Formate ⇌ CoA + Pyruvate in the cytosol. Acetyl-CoA:formate C-acetyltransferase (EC 2.3.1.54), encoded by 1597__SBML_DOT5SBML_DOT__peg_._21 or 1597__SBML_DOT5SBML_DOT__peg_._23.
- Oxaloacetate + H+ → CO2 + Pyruvate in the cytosol. oxaloacetate carboxy-lyase (pyruvate-forming) (EC 1.1.1.38, 1.1.1.40, 4.1.1.112), encoded by 1597__SBML_DOT5SBML_DOT__peg_._2848 or 1597__SBML_DOT5SBML_DOT__peg_._2840 or 1597__SBML_DOT5SBML_DOT__peg_._2841 or 1597__SBML_DOT5SBML_DOT__peg_._106.
- H2O + NAD + L-Lactaldehyde ⇌ NADH + 2 H+ + L-Lactate in the cytosol. (S)-lactaldehyde:NAD+ oxidoreductase (EC 1.2.1.-, 1.2.1.21, 1.2.1.22), encoded by 1597__SBML_DOT5SBML_DOT__peg_._908.
- L-Lactate ⇌ Formate + Acetaldehyde in the cytosol. (S)-lactate acetaldehyde-lyase (formate-forming) (EC 4.1.2.36), encoded by 1597__SBML_DOT5SBML_DOT__peg_._2047 or 1597__SBML_DOT5SBML_DOT__peg_._2091 or 1597__SBML_DOT5SBML_DOT__peg_._2948.
- NAD + L-Malate → NADH + CO2 + Pyruvate in the cytosol. (S)-malate:NAD+ oxidoreductase (decarboxylating) (EC 1.1.1.38, 1.1.1.39), encoded by 1597__SBML_DOT5SBML_DOT__peg_._520.
- NADP + L-Malate → NADPH + CO2 + Pyruvate in the cytosol. (S)-Malate:NADP+ oxidoreductase(oxaloacetate-decarboxylating) (EC 1.1.1.40), encoded by 1597__SBML_DOT5SBML_DOT__peg_._807.